Nucleotide sugar metabolism in Escherichia coli 8 0586
Subsystem of AGORA2 Escherichia coli 8 0586, a genome-scale metabolic model of Escherichia coli 8 0586, version 2.01. It holds 6 reactions and 10 genes.

1. GTP:alpha-D-glucose-1-phosphate guanylyltransferase (AGPGT)
   D-Glucose 1-phosphate + GTP + H+ -> GDP-glucose + Diphosphate  (cytosol)
   Genes: BD70_RS16595 or WP_000011613.1

2. CDP-3,6-dideoxy-D-glucose 2-epimerase (DDOGE)
   CDP-3,6-dideoxy-D-glucose <-> CDP-3,6-dideoxy-D-mannose  (cytosol)
   Genes: BD70_RS26325

3. ADP:glucose-1-phosphate adenylyltransferase (G1PAT)
   ADP + D-Glucose 1-phosphate + H+ <-> ADP alpha-D-glucoside(2-) + phosphate  (cytosol)
   Genes: WP_001090366.1

4. Glucose-1-Phosphate Thymidylyltransferase (G1PTT), EC 2.7.7.24
   dTTP + D-Glucose 1-phosphate + H+ -> dTDP-glucose(2-) + Diphosphate  (cytosol)
   Genes: WP_000676061.1 or BD70_RS26340

5. DTDPglucose 4, 6-Dehydratase (TDPGDH), EC 4.2.1.46
   dTDP-glucose(2-) -> dTDP-4-dehydro-6-deoxy-alpha-D-glucose(2-) + H2O  (cytosol)
   Genes: BD70_RS26335 or WP_001226597.1

6. ATP:D-ribose-5-phosphate 1-phosphotransferase (R5PPT)
   ATP + alpha-D-Ribose 5-phosphate <-> ADP + H+ + D-Ribose 1,5-bisphosphate  (cytosol)
   Genes: BD70_RS10145 or WP_000068079.1